Starch and sucrose metabolism in an organism that the file does not name
Subsystem of Clostridium_ramosum (ChildrenGutMicrobialGEMs), a genome-scale metabolic model of an organism that the file does not name. It holds 8 reactions.

1. Maltose-6'-phosphate 6-phosphoglucohydrolase (rxn00607), EC 3.2.1.122
   H2O + maltose-6-phosphate => D-Glucose + D-glucose-6-phosphate  (cytosol)

2. alpha,alpha-Trehalose-6-phosphate phosphoglucohydrolase (rxn00606), EC 3.2.1.122
   H2O + Trehalose 6-phosphate <=> D-Glucose + D-glucose-6-phosphate  (cytosol)

3. Sucrose 6-phosphate fructohydrolase (rxn02760), EC 3.2.1.26
   H2O + 6-Phosphosucrose <=> D-Fructose + D-glucose-6-phosphate  (cytosol)

4. 1,4-beta-D-Glucan glucohydrolase (rxn00222), EC 3.2.1.21
   H2O + CELB => 2 D-Glucose  (cytosol)

5. beta-D-Glucoside glucohydrolase (rxn00020), EC 3.2.1.21
   H2O + CELB => 2 beta-D-Glucose  (cytosol)

6. beta-D-Glucose 1-phosphate 1,6-phosphomutase (rxn01967), EC 5.4.2.6
   beta-D-Glucose 1-phosphate <=> beta-D-Glucose 6-phosphate  (cytosol)

7. ATP:alpha-D-glucose-1-phosphate adenyltransferase (rxn00695), EC 2.7.7.27
   ATP + Glucose-1-phosphate <=> PPi + ADPglucose  (cytosol)

8. alpha-D-Glucoside glucohydrolase (rxn00022), EC 3.2.1.20
   H2O + Maltose => 2 D-Glucose  (cytosol)